UDP-N-acetyl-D-glucosamine biosynthesis I in an organism or community that the file does not name
Subsystem of CH (cumbof/muODE), a genome-scale metabolic model of an organism or community that the file does not name. It holds 9 reactions and 4 genes.

reaction | equation | compartment | EC | gene rule | PMID
D-glucose-6-phosphate aldose-ketose-isomerase | D-glucose-6-phosphate ⇌ D-fructose-6-phosphate | cytosol | 5.3.1.9 | CP036523_1_1397 | -
L-glutamine:D-fructose-6-phosphate isomerase (deaminating) | L-Glutamine + D-fructose-6-phosphate ⇌ L-Glutamate + D-Glucosamine phosphate | cytosol | 2.6.1.16 | CP036523_1_247 | -
L-glutamine:D-fructose-6-phosphate isomerase (deaminating) | L-Glutamine + 6-O-phosphonato-beta-D-fructofuranose ⇌ L-Glutamate + D-Glucosamine phosphate | cytosol | 2.6.1.16 | CP036523_1_247 | -
D-Glucosamine 1-phosphate 1,6-phosphomutase | D-Glucosamine1-phosphate ⇌ D-Glucosamine phosphate | cytosol | 5.4.2.10 | CP036523_1_246 | -
beta-D-Glucose 6-phosphate ketol-isomerase | beta-D-Glucose 6-phosphate ⇌ D-fructose-6-phosphate | cytosol | 5.3.1.9 | CP036523_1_1397 | -
alpha-D-Glucose 6-phosphate ketol-isomerase | D-glucose-6-phosphate ⇌ beta-D-Glucose 6-phosphate | cytosol | 5.3.1.9 | CP036523_1_1397 | -
Acetyl-CoA:D-glucosamine-1-phosphate N-acetyltransferase | Acetyl-CoA + D-Glucosamine1-phosphate → H+ + CoA + N-Acetyl-D-glucosamine1-phosphate | cytosol | 2.3.1.157 | CP036523_1_2202 | -
UTP:N-acetyl-alpha-D-glucosamine-1-phosphate uridylyltransferase | UTP + N-Acetyl-D-glucosamine1-phosphate ⇌ PPi + UDP-N-acetylglucosamine | cytosol | 2.7.7.23 | CP036523_1_2202 | -
alpha-D-Glucose 6-phosphate ketol-isomerase | 6-O-phosphonato-alpha-D-glucopyranose ⇌ 6-O-phosphonato-beta-D-fructofuranose | cytosol | 5.3.1.9 | CP036523_1_1397 | -